Pathway: Fatty acid metabolism - Cycloclasticus zancles
KEGG pathway cza01212
Organism: Cycloclasticus zancles (Prokaryotes > Bacteria > other Gammaproteobacteria > Cycloclasticus)
Derived from the reference map by orthology, which does not show that the pathway is active here.
Class: Pathway map

[Fatty acid biosynthesis, elongation (module M00083, complete in this genome)]
1. Acetyl-[acyl-carrier protein] + Malonyl-[acyl-carrier protein] => Acetoacetyl-[acp]. Acetyl-[acyl-carrier protein] + Malonyl-[acyl-carrier protein] <=> Acetoacetyl-[acp] + CO2 + Acyl-carrier protein (R04355, EC 2.3.1.179, 2.3.1.41). Catalysed by 3-oxoacyl-[acyl-carrier-protein] synthase I: fabB (CYCME_2088); 3-oxoacyl-[acyl-carrier-protein] synthase II: fabF (CYCME_1100).
2. Acetoacetyl-[acp] => (3R)-3-Hydroxybutanoyl-[acyl-carrier protein]. (3R)-3-Hydroxybutanoyl-[acyl-carrier protein] + NADP+ <=> Acetoacetyl-[acp] + NADPH + H+ (R04533, EC 1.1.1.100). Catalysed by 3-oxoacyl-[acyl-carrier protein] reductase: fabG (CYCME_1098).
3. (3R)-3-Hydroxybutanoyl-[acyl-carrier protein] => But-2-enoyl-[acyl-carrier protein]. (3R)-3-Hydroxybutanoyl-[acyl-carrier protein] <=> But-2-enoyl-[acyl-carrier protein] + H2O (R04428, EC 4.2.1.59). Catalysed by 3-hydroxyacyl-[acyl-carrier protein] dehydratase / trans-2-decenoyl-[acyl-carrier protein] isomerase: fabA (CYCME_2089); 3-hydroxyacyl-[acyl-carrier-protein] dehydratase: fabZ (CYCME_1577).
4. But-2-enoyl-[acyl-carrier protein] => Butyryl-[acp]. Butyryl-[acp] + NAD+ <=> But-2-enoyl-[acyl-carrier protein] + NADH + H+ (R04429, EC 1.3.1.9). Catalysed by enoyl-[acyl-carrier protein] reductase I: fabI (CYCME_1286); enoyl-[acyl-carrier protein] reductase / trans-2-enoyl-CoA reductase (NAD+): CYCME_2068. Alternatively: Butyryl-[acp] + NADP+ <=> But-2-enoyl-[acyl-carrier protein] + NADPH + H+ (R04430, EC 1.3.1.10). Catalysed by enoyl-[acyl-carrier protein] reductase I: fabI.
5. Butyryl-[acp] + Malonyl-[acyl-carrier protein] => 3-Oxohexanoyl-[acp]. Butyryl-[acp] + Malonyl-[acyl-carrier protein] <=> 3-Oxohexanoyl-[acp] + CO2 + Acyl-carrier protein (R04952, EC 2.3.1.179, 2.3.1.41). Catalysed by 3-oxoacyl-[acyl-carrier-protein] synthase I: fabB; 3-oxoacyl-[acyl-carrier-protein] synthase II: fabF.
6. 3-Oxohexanoyl-[acp] => (3R)-3-Hydroxyhexanoyl-[acyl-carrier protein]. (3R)-3-Hydroxyhexanoyl-[acyl-carrier protein] + NADP+ <=> 3-Oxohexanoyl-[acp] + NADPH + H+ (R04953, EC 1.1.1.100). Catalysed by 3-oxoacyl-[acyl-carrier protein] reductase: fabG.
7. (3R)-3-Hydroxyhexanoyl-[acyl-carrier protein] => trans-Hex-2-enoyl-[acp]. (3R)-3-Hydroxyhexanoyl-[acyl-carrier protein] <=> trans-Hex-2-enoyl-[acp] + H2O (R04954, EC 4.2.1.59). Catalysed by 3-hydroxyacyl-[acyl-carrier protein] dehydratase / trans-2-decenoyl-[acyl-carrier protein] isomerase: fabA; 3-hydroxyacyl-[acyl-carrier-protein] dehydratase: fabZ.
8. trans-Hex-2-enoyl-[acp] => Hexanoyl-[acp]. Hexanoyl-[acp] + NAD+ <=> trans-Hex-2-enoyl-[acp] + NADH + H+ (R04955, EC 1.3.1.9). Catalysed by enoyl-[acyl-carrier protein] reductase I: fabI; enoyl-[acyl-carrier protein] reductase / trans-2-enoyl-CoA reductase (NAD+): CYCME_2068. Alternatively: Hexanoyl-[acp] + NADP+ <=> trans-Hex-2-enoyl-[acp] + NADPH + H+ (R04956, EC 1.3.1.10). Catalysed by enoyl-[acyl-carrier protein] reductase I: fabI.
9. Hexanoyl-[acp] + Malonyl-[acyl-carrier protein] => 3-Oxooctanoyl-[acp]. Hexanoyl-[acp] + Malonyl-[acyl-carrier protein] <=> 3-Oxooctanoyl-[acp] + CO2 + Acyl-carrier protein (R04957, EC 2.3.1.179, 2.3.1.41). Catalysed by 3-oxoacyl-[acyl-carrier-protein] synthase I: fabB; 3-oxoacyl-[acyl-carrier-protein] synthase II: fabF.
10. 3-Oxooctanoyl-[acp] => (3R)-3-Hydroxyoctanoyl-[acyl-carrier protein]. (3R)-3-Hydroxyoctanoyl-[acyl-carrier protein] + NADP+ <=> 3-Oxooctanoyl-[acp] + NADPH + H+ (R04536, EC 1.1.1.100). Catalysed by 3-oxoacyl-[acyl-carrier protein] reductase: fabG.
11. (3R)-3-Hydroxyoctanoyl-[acyl-carrier protein] => trans-Oct-2-enoyl-[acp]. (3R)-3-Hydroxyoctanoyl-[acyl-carrier protein] <=> trans-Oct-2-enoyl-[acp] + H2O (R04537, EC 4.2.1.59). Catalysed by 3-hydroxyacyl-[acyl-carrier protein] dehydratase / trans-2-decenoyl-[acyl-carrier protein] isomerase: fabA; 3-hydroxyacyl-[acyl-carrier-protein] dehydratase: fabZ.
12. trans-Oct-2-enoyl-[acp] => Octanoyl-[acp]. Octanoyl-[acp] + NAD+ <=> trans-Oct-2-enoyl-[acp] + NADH + H+ (R04958, EC 1.3.1.9). Catalysed by enoyl-[acyl-carrier protein] reductase I: fabI; enoyl-[acyl-carrier protein] reductase / trans-2-enoyl-CoA reductase (NAD+): CYCME_2068. Alternatively: Octanoyl-[acp] + NADP+ <=> trans-Oct-2-enoyl-[acp] + NADPH + H+ (R04959, EC 1.3.1.10). Catalysed by enoyl-[acyl-carrier protein] reductase I: fabI.
13. Octanoyl-[acp] + Malonyl-[acyl-carrier protein] => 3-Oxodecanoyl-[acp]. Octanoyl-[acp] + Malonyl-[acyl-carrier protein] <=> 3-Oxodecanoyl-[acp] + CO2 + Acyl-carrier protein (R04960, EC 2.3.1.179, 2.3.1.41). Catalysed by 3-oxoacyl-[acyl-carrier-protein] synthase I: fabB; 3-oxoacyl-[acyl-carrier-protein] synthase II: fabF.
14. 3-Oxodecanoyl-[acp] => (3R)-3-Hydroxydecanoyl-[acyl-carrier protein]. (3R)-3-Hydroxydecanoyl-[acyl-carrier protein] + NADP+ <=> 3-Oxodecanoyl-[acp] + NADPH (R04534, EC 1.1.1.100). Catalysed by 3-oxoacyl-[acyl-carrier protein] reductase: fabG.
15. (3R)-3-Hydroxydecanoyl-[acyl-carrier protein] => trans-Dec-2-enoyl-[acp]. (3R)-3-Hydroxydecanoyl-[acyl-carrier protein] <=> trans-Dec-2-enoyl-[acp] + H2O (R04535, EC 4.2.1.59). Catalysed by 3-hydroxyacyl-[acyl-carrier protein] dehydratase / trans-2-decenoyl-[acyl-carrier protein] isomerase: fabA; 3-hydroxyacyl-[acyl-carrier-protein] dehydratase: fabZ.
16. trans-Dec-2-enoyl-[acp] => Decanoyl-[acp]. Decanoyl-[acp] + NAD+ <=> trans-Dec-2-enoyl-[acp] + NADH + H+ (R04961, EC 1.3.1.9). Catalysed by enoyl-[acyl-carrier protein] reductase I: fabI; enoyl-[acyl-carrier protein] reductase / trans-2-enoyl-CoA reductase (NAD+): CYCME_2068. Alternatively: Decanoyl-[acp] + NADP+ <=> trans-Dec-2-enoyl-[acp] + NADPH + H+ (R04962, EC 1.3.1.10). Catalysed by enoyl-[acyl-carrier protein] reductase I: fabI.
17. Decanoyl-[acp] + Malonyl-[acyl-carrier protein] => 3-Oxododecanoyl-[acp]. Decanoyl-[acp] + Malonyl-[acyl-carrier protein] <=> 3-Oxododecanoyl-[acp] + CO2 + Acyl-carrier protein (R04963, EC 2.3.1.179, 2.3.1.41). Catalysed by 3-oxoacyl-[acyl-carrier-protein] synthase I: fabB; 3-oxoacyl-[acyl-carrier-protein] synthase II: fabF.
18. 3-Oxododecanoyl-[acp] => (3R)-3-Hydroxydodecanoyl-[acyl-carrier protein]. (3R)-3-Hydroxydodecanoyl-[acyl-carrier protein] + NADP+ <=> 3-Oxododecanoyl-[acp] + NADPH + H+ (R04964, EC 1.1.1.100). Catalysed by 3-oxoacyl-[acyl-carrier protein] reductase: fabG.
19. (3R)-3-Hydroxydodecanoyl-[acyl-carrier protein] => trans-Dodec-2-enoyl-[acp]. (3R)-3-Hydroxydodecanoyl-[acyl-carrier protein] <=> trans-Dodec-2-enoyl-[acp] + H2O (R04965, EC 4.2.1.59). Catalysed by 3-hydroxyacyl-[acyl-carrier protein] dehydratase / trans-2-decenoyl-[acyl-carrier protein] isomerase: fabA; 3-hydroxyacyl-[acyl-carrier-protein] dehydratase: fabZ.
20. trans-Dodec-2-enoyl-[acp] => Dodecanoyl-[acyl-carrier protein]. Dodecanoyl-[acyl-carrier protein] + NAD+ <=> trans-Dodec-2-enoyl-[acp] + NADH + H+ (R04724, EC 1.3.1.9). Catalysed by enoyl-[acyl-carrier protein] reductase I: fabI; enoyl-[acyl-carrier protein] reductase / trans-2-enoyl-CoA reductase (NAD+): CYCME_2068. Alternatively: Dodecanoyl-[acyl-carrier protein] + NADP+ <=> trans-Dodec-2-enoyl-[acp] + NADPH + H+ (R04725, EC 1.3.1.10). Catalysed by enoyl-[acyl-carrier protein] reductase I: fabI.
21. Dodecanoyl-[acyl-carrier protein] + Malonyl-[acyl-carrier protein] => 3-Oxotetradecanoyl-[acp]. Dodecanoyl-[acyl-carrier protein] + Malonyl-[acyl-carrier protein] <=> 3-Oxotetradecanoyl-[acp] + CO2 + Acyl-carrier protein (R04726, EC 2.3.1.179, 2.3.1.41). Catalysed by 3-oxoacyl-[acyl-carrier-protein] synthase I: fabB; 3-oxoacyl-[acyl-carrier-protein] synthase II: fabF.
22. 3-Oxotetradecanoyl-[acp] => (3R)-3-Hydroxytetradecanoyl-[acyl-carrier protein]. (3R)-3-Hydroxytetradecanoyl-[acyl-carrier protein] + NADP+ <=> 3-Oxotetradecanoyl-[acp] + NADPH + H+ (R04566, EC 1.1.1.100). Catalysed by 3-oxoacyl-[acyl-carrier protein] reductase: fabG.
23. (3R)-3-Hydroxytetradecanoyl-[acyl-carrier protein] => trans-Tetradec-2-enoyl-[acp]. (3R)-3-Hydroxytetradecanoyl-[acyl-carrier protein] <=> trans-Tetradec-2-enoyl-[acp] + H2O (R04568, EC 4.2.1.59). Catalysed by 3-hydroxyacyl-[acyl-carrier protein] dehydratase / trans-2-decenoyl-[acyl-carrier protein] isomerase: fabA; 3-hydroxyacyl-[acyl-carrier-protein] dehydratase: fabZ.
24. trans-Tetradec-2-enoyl-[acp] => Tetradecanoyl-[acp]. Tetradecanoyl-[acp] + NAD+ <=> trans-Tetradec-2-enoyl-[acp] + NADH + H+ (R04966, EC 1.3.1.9). Catalysed by enoyl-[acyl-carrier protein] reductase I: fabI; enoyl-[acyl-carrier protein] reductase / trans-2-enoyl-CoA reductase (NAD+): CYCME_2068. Alternatively: Tetradecanoyl-[acp] + NADP+ <=> trans-Tetradec-2-enoyl-[acp] + NADPH + H+ (R04967, EC 1.3.1.10). Catalysed by enoyl-[acyl-carrier protein] reductase I: fabI.
25. Tetradecanoyl-[acp] + Malonyl-[acyl-carrier protein] => 3-Oxohexadecanoyl-[acp]. Tetradecanoyl-[acp] + Malonyl-[acyl-carrier protein] <=> 3-Oxohexadecanoyl-[acp] + CO2 + Acyl-carrier protein (R04968, EC 2.3.1.179, 2.3.1.41). Catalysed by 3-oxoacyl-[acyl-carrier-protein] synthase I: fabB; 3-oxoacyl-[acyl-carrier-protein] synthase II: fabF.
26. 3-Oxohexadecanoyl-[acp] => (3R)-3-Hydroxypalmitoyl-[acyl-carrier protein]. (3R)-3-Hydroxypalmitoyl-[acyl-carrier protein] + NADP+ <=> 3-Oxohexadecanoyl-[acp] + NADPH + H+ (R04543, EC 1.1.1.100). Catalysed by 3-oxoacyl-[acyl-carrier protein] reductase: fabG.
27. (3R)-3-Hydroxypalmitoyl-[acyl-carrier protein] => trans-Hexadec-2-enoyl-[acp]. (3R)-3-Hydroxypalmitoyl-[acyl-carrier protein] <=> trans-Hexadec-2-enoyl-[acp] + H2O (R04544, EC 4.2.1.59). Catalysed by 3-hydroxyacyl-[acyl-carrier protein] dehydratase / trans-2-decenoyl-[acyl-carrier protein] isomerase: fabA; 3-hydroxyacyl-[acyl-carrier-protein] dehydratase: fabZ.
28. trans-Hexadec-2-enoyl-[acp] => Hexadecanoyl-[acp]. Hexadecanoyl-[acp] + NAD+ <=> trans-Hexadec-2-enoyl-[acp] + NADH + H+ (R04969, EC 1.3.1.9). Catalysed by enoyl-[acyl-carrier protein] reductase I: fabI; enoyl-[acyl-carrier protein] reductase / trans-2-enoyl-CoA reductase (NAD+): CYCME_2068. Alternatively: Hexadecanoyl-[acp] + NADP+ <=> trans-Hexadec-2-enoyl-[acp] + NADPH + H+ (R04970, EC 1.3.1.10). Catalysed by enoyl-[acyl-carrier protein] reductase I: fabI.

[Fatty acid biosynthesis, initiation (module M00082, complete in this genome)]
1. Acetyl-CoA => Malonyl-CoA. ATP + Acetyl-CoA + HCO3- <=> ADP + Orthophosphate + Malonyl-CoA (R00742, EC 6.4.1.2). Catalysed by acetyl-CoA carboxylase, biotin carboxylase subunit: accC (CYCME_0600); acetyl-CoA carboxylase carboxyl transferase subunit alpha: accA (CYCME_1572); acetyl-CoA carboxylase carboxyl transferase subunit beta: accD (CYCME_1514); acetyl-CoA carboxylase biotin carboxyl carrier protein: CYCME_0601.
2. Malonyl-CoA => Malonyl-[acyl-carrier protein]. Malonyl-CoA + Acyl-carrier protein <=> CoA + Malonyl-[acyl-carrier protein] (R01626, EC 2.3.1.39). Catalysed by [acyl-carrier-protein] S-malonyltransferase: fabD (CYCME_1097).
3. From the substrate of step 1: Acetyl-CoA => Acetyl-[acyl-carrier protein]. Reaction R01624. No gene is listed for this step.
4. Acetyl-[acyl-carrier protein] + Malonyl-[acyl-carrier protein] => Acetoacetyl-[acp]. Reaction R04355 (fabB, fabF), as in step 1 of module M00083.
  Alternative to steps 3-4: Acetyl-CoA + Malonyl-[acyl-carrier protein] => Acetoacetyl-[acp]. Acetyl-CoA + Malonyl-[acyl-carrier protein] <=> Acetoacetyl-[acp] + CoA + CO2 (R10707, EC 2.3.1.180). Catalysed by 3-oxoacyl-[acyl-carrier-protein] synthase III: fabH (CYCME_1096).

[beta-Oxidation (module M00087, partly present)]
1. Palmitoyl-CoA => trans-Hexadec-2-enoyl-CoA. Palmitoyl-CoA + FAD <=> trans-Hexadec-2-enoyl-CoA + FADH2 (R01279, EC 1.3.8.7). Catalysed by acyl-CoA dehydrogenase: CYCME_1180, CYCME_1182, CYCME_1199, CYCME_1241.
2. trans-Hexadec-2-enoyl-CoA <=> (S)-3-Hydroxyhexadecanoyl-CoA. Reaction R04738. No gene is listed for this step.
3. (S)-3-Hydroxyhexadecanoyl-CoA <=> 3-Oxopalmitoyl-CoA. (S)-3-Hydroxyhexadecanoyl-CoA + NAD+ <=> 3-Oxopalmitoyl-CoA + NADH + H+ (R04737, EC 1.1.1.35). Catalysed by 3-hydroxyacyl-CoA dehydrogenase: CYCME_1900.
4. 3-Oxopalmitoyl-CoA <=> Tetradecanoyl-CoA + Acetyl-CoA. Tetradecanoyl-CoA + Acetyl-CoA <=> CoA + 3-Oxopalmitoyl-CoA (R03991, EC 2.3.1.16). Catalysed by acetyl-CoA acyltransferase: CYCME_1222, CYCME_1899.
5. Tetradecanoyl-CoA => trans-Tetradec-2-enoyl-CoA. Tetradecanoyl-CoA + FAD <=> trans-Tetradec-2-enoyl-CoA + FADH2 (R03990, EC 1.3.8.7). Catalysed by acyl-CoA dehydrogenase: CYCME_1180, CYCME_1182, CYCME_1199, CYCME_1241.
6. trans-Tetradec-2-enoyl-CoA <=> (S)-3-Hydroxytetradecanoyl-CoA. Reaction R04740. No gene is listed for this step.
7. (S)-3-Hydroxytetradecanoyl-CoA <=> 3-Oxotetradecanoyl-CoA. (S)-3-Hydroxytetradecanoyl-CoA + NAD+ <=> 3-Oxotetradecanoyl-CoA + NADH (R04739, EC 1.1.1.35). Catalysed by 3-hydroxyacyl-CoA dehydrogenase: CYCME_1900.
8. 3-Oxotetradecanoyl-CoA <=> Lauroyl-CoA + Acetyl-CoA. Lauroyl-CoA + Acetyl-CoA <=> CoA + 3-Oxotetradecanoyl-CoA (R03858, EC 2.3.1.16). Catalysed by acetyl-CoA acyltransferase: CYCME_1222, CYCME_1899.
9. Lauroyl-CoA => 2-trans-Dodecenoyl-CoA. Lauroyl-CoA + FAD <=> 2-trans-Dodecenoyl-CoA + FADH2 (R03857, EC 1.3.8.7). Catalysed by acyl-CoA dehydrogenase: CYCME_1180, CYCME_1182, CYCME_1199, CYCME_1241.
10. 2-trans-Dodecenoyl-CoA <=> (S)-3-Hydroxydodecanoyl-CoA. Reaction R04170. No gene is listed for this step.
11. (S)-3-Hydroxydodecanoyl-CoA <=> 3-Oxododecanoyl-CoA. (S)-3-Hydroxydodecanoyl-CoA + NAD+ <=> 3-Oxododecanoyl-CoA + NADH + H+ (R04741, EC 1.1.1.35). Catalysed by 3-hydroxyacyl-CoA dehydrogenase: CYCME_1900.
12. 3-Oxododecanoyl-CoA <=> Decanoyl-CoA + Acetyl-CoA. Decanoyl-CoA + Acetyl-CoA <=> CoA + 3-Oxododecanoyl-CoA (R04742, EC 2.3.1.16). Catalysed by acetyl-CoA acyltransferase: CYCME_1222, CYCME_1899.
13. Decanoyl-CoA => trans-Dec-2-enoyl-CoA. Decanoyl-CoA + FAD <=> trans-Dec-2-enoyl-CoA + FADH2 (R04754, EC 1.3.8.7). Catalysed by acyl-CoA dehydrogenase: CYCME_1180, CYCME_1182, CYCME_1199, CYCME_1241.
14. trans-Dec-2-enoyl-CoA <=> (S)-Hydroxydecanoyl-CoA. Reaction R04744. No gene is listed for this step.
15. (S)-Hydroxydecanoyl-CoA <=> 3-Oxodecanoyl-CoA. (S)-Hydroxydecanoyl-CoA + NAD+ <=> 3-Oxodecanoyl-CoA + NADH + H+ (R04743, EC 1.1.1.35). Catalysed by 3-hydroxyacyl-CoA dehydrogenase: CYCME_1900.
16. 3-Oxodecanoyl-CoA <=> Octanoyl-CoA + Acetyl-CoA. Octanoyl-CoA + Acetyl-CoA <=> CoA + 3-Oxodecanoyl-CoA (R03778, EC 2.3.1.16). Catalysed by acetyl-CoA acyltransferase: CYCME_1222, CYCME_1899.
17. Octanoyl-CoA => trans-Oct-2-enoyl-CoA. Octanoyl-CoA + FAD <=> trans-Oct-2-enoyl-CoA + FADH2 (R03777, EC 1.3.8.7). Catalysed by acyl-CoA dehydrogenase: CYCME_1180, CYCME_1182, CYCME_1199, CYCME_1241.
18. trans-Oct-2-enoyl-CoA <=> (S)-3-Hydroxyoctanoyl-CoA. Reaction R04746. No gene is listed for this step.
19. (S)-3-Hydroxyoctanoyl-CoA <=> 3-Oxooctanoyl-CoA. (S)-3-Hydroxyoctanoyl-CoA + NAD+ <=> 3-Oxooctanoyl-CoA + NADH + H+ (R04745, EC 1.1.1.35). Catalysed by 3-hydroxyacyl-CoA dehydrogenase: CYCME_1900.
20. 3-Oxooctanoyl-CoA <=> Hexanoyl-CoA + Acetyl-CoA. Hexanoyl-CoA + Acetyl-CoA <=> CoA + 3-Oxooctanoyl-CoA (R04747, EC 2.3.1.16). Catalysed by acetyl-CoA acyltransferase: CYCME_1222, CYCME_1899.
21. Hexanoyl-CoA => trans-Hex-2-enoyl-CoA. Hexanoyl-CoA + FAD <=> trans-Hex-2-enoyl-CoA + FADH2 (R04751, EC 1.3.8.7). Catalysed by acyl-CoA dehydrogenase: CYCME_1180, CYCME_1182, CYCME_1199, CYCME_1241.
22. trans-Hex-2-enoyl-CoA <=> (S)-Hydroxyhexanoyl-CoA. Reaction R04749. No gene is listed for this step.
23. (S)-Hydroxyhexanoyl-CoA <=> 3-Oxohexanoyl-CoA. (S)-Hydroxyhexanoyl-CoA + NAD+ <=> 3-Oxohexanoyl-CoA + NADH + H+ (R04748, EC 1.1.1.35). Catalysed by 3-hydroxyacyl-CoA dehydrogenase: CYCME_1900.
24. 3-Oxohexanoyl-CoA <=> Butanoyl-CoA + Acetyl-CoA. Acetyl-CoA + Butanoyl-CoA <=> CoA + 3-Oxohexanoyl-CoA (R01177, EC 2.3.1.16, 2.3.1.9). Catalysed by acetyl-CoA C-acetyltransferase: CYCME_1195, CYCME_2228; acetyl-CoA acyltransferase: CYCME_1222, CYCME_1899.
25. Butanoyl-CoA <=> Crotonoyl-CoA. Butanoyl-CoA + FAD <=> FADH2 + Crotonoyl-CoA (R01175, EC 1.3.8.7). Catalysed by acyl-CoA dehydrogenase: CYCME_1180, CYCME_1182, CYCME_1199, CYCME_1241.
26. Crotonoyl-CoA <=> (S)-3-Hydroxybutanoyl-CoA. Reaction R03026. No gene is listed for this step.
27. (S)-3-Hydroxybutanoyl-CoA <=> Acetoacetyl-CoA. (S)-3-Hydroxybutanoyl-CoA + NAD+ <=> Acetoacetyl-CoA + NADH + H+ (R01975, EC 1.1.1.35). Catalysed by 3-hydroxyacyl-CoA dehydrogenase: CYCME_1900.
28. Acetoacetyl-CoA <=> Acetyl-CoA. 2 Acetyl-CoA <=> CoA + Acetoacetyl-CoA (R00238, EC 2.3.1.16, 2.3.1.9). Catalysed by acetyl-CoA C-acetyltransferase: CYCME_1195, CYCME_2228; acetyl-CoA acyltransferase: CYCME_1222, CYCME_1899.

[Further reactions]
  Hexadecanoic acid => Palmitoyl-CoA. ATP + Hexadecanoic acid + CoA <=> AMP + Palmitoyl-CoA + Diphosphate (R01280, EC 6.2.1.3). Catalysed by long-chain-fatty-acid---CoA ligase: fadD (CYCME_0834), CYCME_1766, fadD2 (CYCME_1895).
  Hexadecanoyl-[acp] => 3-Oxostearoyl-[acp]. Hexadecanoyl-[acp] + Malonyl-[acyl-carrier protein] <=> 3-Oxostearoyl-[acp] + Acyl-carrier protein + CO2 (R07762, EC 2.3.1.179, 2.3.1.41). Catalysed by 3-oxoacyl-[acyl-carrier-protein] synthase I: fabB; 3-oxoacyl-[acyl-carrier-protein] synthase II: fabF.
  3-Oxostearoyl-[acp] => (3R)-3-Hydroxyoctadecanoyl-[acyl-carrier protein]. 3-Oxostearoyl-[acp] + NADPH + H+ <=> (3R)-3-Hydroxyoctadecanoyl-[acyl-carrier protein] + NADP+ (R07763, EC 1.1.1.100). Catalysed by 3-oxoacyl-[acyl-carrier protein] reductase: fabG.
  (3R)-3-Hydroxyoctadecanoyl-[acyl-carrier protein] => (2E)-Octadecenoyl-[acp]. (3R)-3-Hydroxyoctadecanoyl-[acyl-carrier protein] <=> (2E)-Octadecenoyl-[acp] + H2O (R07764, EC 2.3.1.-, 4.2.1.-). Catalysed by 3-hydroxyacyl-[acyl-carrier-protein] dehydratase: fabZ.
  (2E)-Octadecenoyl-[acp] => Octadecanoyl-[acyl-carrier protein]. (2E)-Octadecenoyl-[acp] + NADH + H+ <=> Octadecanoyl-[acyl-carrier protein] + NAD+ (R07765, EC 1.3.1.9). Catalysed by enoyl-[acyl-carrier protein] reductase I: fabI.
  Links Stearoyl-CoA and Oleoyl-CoA. Stearoyl-CoA + 2 Ferrocytochrome b5 + Oxygen + 2 H+ <=> Oleoyl-CoA + 2 Ferricytochrome b5 + 2 H2O (R02222, EC 1.14.19.1). Catalysed by stearoyl-CoA desaturase (Delta-9 desaturase): ole1 (CYCME_1944).

[Modules complete in this genome]
  beta-Oxidation, acyl-CoA synthesis (M00086)
  Fatty acid biosynthesis, initiation (M00082)
  Fatty acid biosynthesis, elongation (M00083)

[Related pathways]
  Citrate cycle (TCA cycle)
